A KEGG organism pathway
Organism: Pseudomonas aeruginosa PAO581 (Prokaryotes > Bacteria > other Gammaproteobacteria > Pseudomonas)
Projected from a reference pathway through KEGG orthologs, so not all of it need apply to this organism.

[Reactions]
2-(1,2-Epoxy-1,2-dihydrophenyl)acetyl-CoA <=> 2-Oxepin-2(3H)-ylideneacetyl-CoA (R09837, EC 5.3.3.18). Catalysed by 2-(1,2-epoxy-1,2-dihydrophenyl)acetyl-CoA isomerase: M801_5017.
3-Oxo-5,6-dehydrosuberyl-CoA => 5-Carboxy-2-pentenoyl-CoA. 3-Oxo-5,6-dehydrosuberyl-CoA + CoA <=> 5-Carboxy-2-pentenoyl-CoA + Acetyl-CoA (R09839, EC 2.3.1.223). Catalysed by 2-(1,2-epoxy-1,2-dihydrophenyl)acetyl-CoA isomerase: M801_5017.
5-Carboxy-2-pentenoyl-CoA => (3S)-3-Hydroxyadipyl-CoA. 5-Carboxy-2-pentenoyl-CoA + H2O <=> (3S)-3-Hydroxyadipyl-CoA (R06942, EC 4.2.1.17). Catalysed by enoyl-CoA hydratase: M801_1673, M801_3580.
(3S)-3-Hydroxyadipyl-CoA => 3-Oxoadipyl-CoA. (3S)-3-Hydroxyadipyl-CoA + NAD+ <=> 3-Oxoadipyl-CoA + NADH + H+ (R06941, EC 1.1.1.157). Catalysed by 3-hydroxybutyryl-CoA dehydrogenase: M801_1672, M801_3579.
Phenylpyruvate <=> L-Phenylalanine. L-Phenylalanine + 2-Oxoglutarate <=> Phenylpyruvate + L-Glutamate (R00694, EC 2.6.1.1, 2.6.1.57, 2.6.1.9). Catalysed by aspartate aminotransferase: M801_898; histidinol-phosphate aminotransferase: M801_2468, hisC (M801_4457), hisC (M801_3141); aromatic-amino-acid transaminase: M801_3117.
D-Phenylalanine => Phenylpyruvate. D-Phenylalanine + H2O + Quinone <=> Phenylpyruvate + Ammonia + Hydroquinone (R01374, EC 1.4.5.1). Catalysed by D-amino-acid dehydrogenase: M801_5349, M801_5122.
Phenylpyruvate => 2-Hydroxyphenylacetate. Phenylpyruvate + Oxygen <=> 2-Hydroxyphenylacetate + CO2 (R01372, EC 1.13.11.27). Catalysed by 4-hydroxyphenylpyruvate dioxygenase: hppD (M801_893).
Phenylacetaldehyde <=> Phenylacetic acid. Phenylacetaldehyde + NAD+ + H2O <=> Phenylacetic acid + NADH + H+ (R02536, EC 1.2.1.39). Catalysed by phenylacetaldehyde dehydrogenase: M801_4069.
2-Phenylacetamide => Phenylacetic acid. 2-Phenylacetamide + H2O <=> Phenylacetic acid + Ammonia (R02540, EC 3.5.1.4). Catalysed by amidase: M801_208, M801_724, M801_4350, amiE (M801_3350), M801_4161.
L-Phenylalanine => N-Acetyl-L-phenylalanine. Acetyl-CoA + L-Phenylalanine <=> CoA + N-Acetyl-L-phenylalanine (R00693, EC 2.3.1.53). Catalysed by L-phenylalanine/L-methionine N-acetyltransferase: M801_1417.
Phenethylamine <=> Phenylacetaldehyde. Phenethylamine + Oxygen + H2O <=> Phenylacetaldehyde + Ammonia + Hydrogen peroxide (R02613, EC 1.4.3.4). Catalysed by monoamine oxidase: M801_432.
L-Phenylalanine => L-Tyrosine. Tetrahydrobiopterin + L-Phenylalanine + Oxygen <=> Dihydrobiopterin + L-Tyrosine + H2O (R01795, EC 1.14.16.1). Catalysed by phenylalanine-4-hydroxylase: phhA (M801_900).

The pathway described above: Phenylalanine metabolism - Pseudomonas aeruginosa PAO581
KEGG pathway paeo00360
Class: Metabolism > Amino acid metabolism
